BiGGr 562_63863: Exchange and demand reactions
Organism: Escherichia coli (genome 562.63863)
337 reactions.

Boundary reactions, extracellular space, both ways: hydrogenphosphate; carbon dioxide; iron(3+); hydron; manganese(2+); iron(2+); D-glucopyranose; zinc(2+); magnesium(2+); cob(I)alamin(1-); calcium(2+); nickel(2+); copper(2+); selenate; cobalt(2+); water; molybdate; sulfate; ammonium; potassium(1+); sodium(1+); chloride; dioxygen; tungstate; selenite(2-).

Boundary reactions, extracellular space, leaves the system: L-methionine; L-methionine (S)-S-oxide; N-acetyl-D-glucosamine; cellobiose; (R)-carnitine; hypoxanthine; L-isoleucine zwitterion; choline; (S)-lactate; L-leucine zwitterion; D-gluconate; nitrate; L-ornithinium(1+); L-glutamine; L-proline; glycerol; D-mannopyranose; adenine; gamma-aminobutyric acid; acetate; 2-oxoglutarate(2-); L-alanine; L-argininium(1+); L-aspartate(1-); pyruvate; succinate(2-); thymidine; D-ribofuranose; L-tyrosine; cytidine; 2'-deoxycytidine; fumarate(2-); D-glucitol; L-glutamate(1-); guanine; biotinate; 1,4-butanediammonium; spermidine(3+); thymine; xanthosine; 1-(5-hydroxy-2-oxo-2,3-dihydroimidazol-4-yl)urea; uracil; L-valine zwitterion; 7H-xanthine; 2'-deoxyguanosine; aldehydo-L-arabinose; beta-D-fructofuranose; alpha-D-galactose; D-xylopyranose; 2'-deoxyuridine; formate; glycine; dihydrogen; L-lysinium(1+); L-serine; thiamine(1+); L-tryptophan zwitterion; 2'-deoxyinosine; FMN; glutathione disulfide(2-); trimethylamine N-oxide; acetaldehyde; melibiose; sucrose; alpha,alpha-trehalose; palmitoleate; (R)-lactate; myristoleate; hydrogen sulfide; glutathionate(1-); meso-2,6-diaminopimelic acid dizwitterion; N-acetyl-beta-neuraminate; adenosine 5'-monophosphate(2-); dihydroxyacetone; alpha-L-fucose; D-Methionine; L-tartrate(2-); taurine; Maltopentaose; D-glyceraldehyde; D-glucopyranuronate; NMN(-); carbamimidic acid; beta-D-fructofuranose 6-phosphate(2-); L-rhamnopyranose; tetradecanoate; glycolate; D-glucopyranose 6-phosphate(2-); 2-dehydro-3-deoxy-D-gluconate; S-methyl-L-methionine; galactarate(2-); L-idonate; 3H-indole; trans-3-coumarate; acetoacetate; N-acetyl-D-mannosamine; aldehydo-D-galacturonate; adenosine; inosine; sn-glycerol 3-phosphate(2-); butyrate; lactose; octadecanoate; nicotinate; 2'-deoxyadenosine; D-serine; alpha-D-glucosamine 6-phosphate(1-); cadaverine(2+); oleate; cyanate; D-galactonate; glycine betaine; sulfite; L-ascorbic acid; beta-alanine; agmatinium(2+); myo-inositol hexakisphosphate(12-); hydrogenphosphite; hexanoate; L-lyxopyranose; N-Acetylmuramate; decanoate; aldehydo-D-allose; octanoate; 4-(trimethylammonio)butanoate; L-xylulose; GDP(3-); GTP(4-); trimethylammonium; D-fructofuranuronate; Maltotriose; cobinamide; Aerobactin; Coprogen; methane; cobamamide; propionate; nitric oxide; Flavin adenine dinucleotide oxidized; methanol; Fe(III)dicitrate; Fe(III)hydroxamate; Ferrichrome; Fe-enterobactin; Generic ferrioxamine-Fe-III; 3'-AMP(2-); guanosine 3'-monophosphate(2-); 3'-UMP(2-); D-glycerate; (enterobacterial common antigen)x4 core oligosaccharide lipid A.

Boundary reactions, extracellular space, leaves the system: (R)-malate(2-); mercury(2+); ferroheme b(2-); methanesulfonate; 2',3'-cyclic AMP(1-); 2',3'-cyclic GMP(1-); 2',3'-cyclic UMP(1-); sulfonatoacetate; butane-1-sulfonate; ethanesulfonate; tyraminium; IMP(2-); Fe(III)hydoxamate, unloaded; 2,3-diaminopropionate; cadmium(2+); enterobactin; Ferrichrome minus Fe(III); L-cysteinylglycine zwitterion; N,N'-diacetylchitobiose; guanosine 5'-monophosphate(2-); hydrogen peroxide; uridine 5'-monophosphate(2-); pyridoxaminium(1+); fructosyllysine(1+); Phosphoethanolamine KDO(2)-lipid (A); Hepta-acylated core oligosaccharide lipid A (E. coli); ethanolaminium(1+); hexadecanoate; D-glucarate(2-); D-alanine; D-mannitol; maltose; (R)-pantothenate; L-asparagine; citrate(3-); (S)-malate(2-); nitrite; 2-ammonio-2-deoxy-D-glucopyranose; myo-inositol; L-phenylalanine zwitterion; L-threonine zwitterion; uridine; dodecanoate; D-ribofuranose 5-phosphate(2-); glycerol 2-phosphate(2-); Hepta-acylated KDO(2)-lipid (A); cytidine 5'-monophosphate(2-); Maltohexaose; cytosine; ethanol; glycerophosphatidylethanolamine; phenylacetaldehyde; L-histidine zwitterion; dimethyl sulfoxide; (S)-propane-1,2-diol; 3-phenylpropionate; N-acetyl-alpha-D-glucosamine 1-phosphate(2-); galactitol; 1-phosphonato-alpha-D-glucuronate(3-); O-phosphonato-L-threonine(2-); formaldehyde; pyridoxine; N-acetyl-alpha-D-galactosamine; sulfur dioxide; dimethyl sulfide; N-acetyl-alpha-D-galactosamine 1-phosphate(2-); hydrogen cyanide; O(4)-phosphonatotyrosine(2-); UDP-N-acetyl-alpha-D-glucosamine(2-); UDP-N-acetyl-alpha-D-galactosamine(2-); UDP-alpha-D-glucose(2-); UDP-alpha-D-galactose(2-); UDP-alpha-D-glucuronate(3-); 1,4-alpha-D-glucan; O-phosphonato-L-serine(2-); 5'-xanthylate(2-); 2'-deoxyadenosine 5'-monophosphate(2-); 2'-deoxyinosine 5'-phosphate(2-); isethionate; arsenite(3-); thiocyanate; Ferric 2,3-dihydroxybenzoylserine; Ferroxamine minus Fe(3); choline alfoscerate; sn-glycero-3-phosphoglycerol(1-); 1-(sn-glycero-3-O-phosphonato)-1D-myo-inositol; sn-glycero-3-phosphoserine(1-); 2-phenylethanaminium; 3,4-dihydroxyphenylacetaldehyde; L-cysteine zwitterion; guanosine; orotate; 2-(alpha-D-mannosyl)-D-glycerate; L-methionine (R)-S-oxide; 2'-deoxyguanosine 5'-monophosphate(2-); (4-hydroxyphenyl)acetaldehyde; 3-(3-hydroxyphenyl)propanoate; alpha-D-mannose 6-phosphate(2-); Thiosulfate; dinitrogen oxide; Maltotetraose; D-alanyl-D-alanine zwitterion; dTMP(2-); (R)-lipoic acid; pyridoxal; D-glucopyranose 1-phosphate(2-); L-prolinylglycine zwitterion; beta-D-galactose; dUMP(2-); (R)-propane-1,2-diol; superoxide; alpha-D-galactose 1-phosphate(2-); 2'-deoxycytosine 5'-monophosphate(2-); 2',3'-cyclic CMP(1-); 3'-CMP(2-); 7H-purine-2,6,8-triol; shikimate; Coprogen unloaded (no Fe(III)); silver(1+); D-cysteine zwitterion; O-acetyl-L-serine; copper(1+); aerobactinate(3-); dopaminium(1+); D-tartrate(2-); L-galactonate; L-homoserine; (S)-carnitine; L-alanine-D-glutamate-meso-2,6-diaminoheptanedioate-D-alanine; 5-dehydro-D-gluconate; L-alanine-D-glutamate-meso-2,6-diaminoheptanedioate; psicosyllysine(1+); N-Acetyl-D-glucosamine(anhydrous)N-Acetylmuramic acid; propanal; L-alanyl-D-glutamate(1-); S-methyl-5-thio-D-ribofuranose; L-alanyl-L-glutamate(1-); tetracycline zwitterion; minocycline zwitterion; hydroquinone O-beta-D-glucopyranoside; D-xylonate; (2R,4S)-2-methyltetrahydrofuran-2,3,3,4-tetrol; doxorubicin; 3-sulfopropanediol(1-); caesium(1+); Fusidic acid; methylphosphonate(1-); chloramphenicol; novobiocin; 2-deoxy-D-glucopyranose.

Boundary reactions, extracellular space, leaves the system: 6-sulfo-alpha-D-quinovose(1-); N-(4-aminobenzoyl)-L-glutamate; rifampicin; 1-O-methyl-Beta-D-glucuronate; (-)-quinic acid; 3-hydroxypropionate.

Boundary reactions, cytosol, leaves the system: S-adenosyl-4-methylthio-2-oxobutanoate; 5-deoxy-D-ribose; oxamate; ammonioacetaldehyde; p-cresol; (2R,4S)-2-methyltetrahydrofuran-2,3,3,4-tetrol.